D-Glutamine and D-glutamate metabolism in Campylobacter coli
Subsystem of 195.3313 (emmamglass/Bacterial_Pathogens_GENRE_Database), a genome-scale metabolic model of Campylobacter coli. It holds 3 reactions and 3 genes.
The model file names no subsystems; reactions are grouped by the subsystem or pathway that their identifiers have in BiGG, VMH, KEGG or MetaCyc, so a group may be only a fragment of its pathway.
Gene identifiers with a prefix, such as ccc:G157_00515, appear to be sequence matches in KEGG and can belong to other species.

1. Glutamate Racemase, EC 5.1.1.3
   L-Glutamate ⇌ D-Glutamate  (cytosol)
   Genes: ccc:G157_00515

2. UDP-N-acetylmuramoyl-L-alanine:D-glutamate ligase(ADP-forming), EC 6.3.2.9
   UDP-N-acetylmuramoyl-L-alanine + ATP + D-Glutamate → UDP-N-acetylmuramoyl-L-alanyl-D-glutamate + ADP + Phosphate + H+  (cytosol)
   Genes: ccc:G157_06485

3. UDP-N-acetylmuramate:L-alanine ligase (ADP-forming), EC 6.3.2.8
   ATP + L-Alanine + UDP-MurNAc → ADP + Phosphate + H+ + UDP-N-acetylmuramoyl-L-alanine  (cytosol)
   Genes: ccoo:ATE51_01508